Parabacteroides_johnsonii (ChildrenGutMicrobialGEMs): Amino sugar and nucleotide sugar metabolism
Organism: Parabacteroides johnsonii
14 reactions.

1. N-Acetylneuraminate pyruvate-lyase, EC 4.1.3.3
   Neu5Ac <-> Pyruvate + N-Acetyl-D-mannosamine  (cyrosol)

2. N-Acyl-D-glucosamine 2-epimerase, EC 5.1.3.8
   N-Acetyl-D-glucosamine <-> N-Acetyl-D-mannosamine  (cyrosol)

3. D-Glucosamine 1-phosphate 1,6-phosphomutase, EC 5.4.2.10
   D-Glucosamine1-phosphate <-> D-Glucosamine phosphate  (cyrosol)

4. D-Glucosamine-6-phosphate ketol-isomerase(deaminating), EC 3.5.99.6
   H2O + D-Glucosamine phosphate -> NH3 + D-fructose-6-phosphate  (cyrosol)

5. N-Acetyl-D-glucosamine-6-phosphate amidohydrolase, EC 3.5.1.25
   H2O + N-Acetyl-D-glucosamine 6-phosphate <-> Acetate + D-Glucosamine phosphate  (cyrosol)

6. Hexosaminidase, EC 3.2.1.52
   H2O + Chitobiose -> 2 N-Acetyl-D-glucosamine  (cyrosol)

7. UDP-N-acetylmuramate:NADP+ oxidoreductase, EC 1.1.1.158
   NADP + UDP-MurNAc <-> H+ + NADPH + UDP-N-acetylglucosamine enolpyruvate  (cyrosol)

8. Phosphoenolpyruvate:UDP-N-acetyl-D-glucosamine, EC 2.5.1.7
   UDP-N-acetylglucosamine + Phosphoenolpyruvate <-> H+ + Phosphate + UDP-N-acetylglucosamine enolpyruvate  (cyrosol)

9. N-Acetyl-D-glucosamine 1-phosphate 1,6-phosphomutase, EC 5.4.2.3
   N-Acetyl-D-glucosamine 6-phosphate -> N-Acetyl-D-glucosamine1-phosphate  (cyrosol)
   Genes: unknown gene

10. UTP:N-acetyl-alpha-D-glucosamine-1-phosphate uridylyltransferase, EC 2.7.7.23
   UTP + N-Acetyl-D-glucosamine1-phosphate -> PPi + UDP-N-acetylglucosamine  (cyrosol)
   Genes: unknown gene

11. UDP-N-acetyl-D-glucosamine 4-epimerase, EC 5.1.3.2
   UDP-N-acetylglucosamine <-> UDP-N-acetyl-D-galactosamine  (cyrosol)

12. UDP-N-acetyl-D-glucosamine 2-epimerase, EC 5.1.3.14
   H2O + UDP-N-acetylglucosamine -> UDP + N-Acetyl-D-mannosamine  (cyrosol)

13. UDP-N-acetyl-D-glucosamine 2-epimerase, EC 5.1.3.14
   UDP-N-acetylglucosamine <-> UDP-N-acetyl-D-mannosamine  (cyrosol)

14. UDP-N-acetyl-D-mannosamine:NAD+ 1-oxidoreductase, EC 1.1.1.-
   H2O + 2 NAD + UDP-N-acetyl-D-mannosamine <-> 3 H+ + 2 NADH + UDP-N-acetyl-D-mannosaminouronate  (cyrosol)